One subsystem of AGORA2 Escherichia coli FDA517, a genome-scale metabolic model of Escherichia coli FDA517, version 2.01: 7 reactions and 6 genes.

- Cyanate + H2O → Carbamate in the cytosol. carbamate hydro-lyase (EC 4.2.1.104), encoded by WP_000616247.1 or ECFDA517_RS03280.
- Carbamate + 2 H+ ⇌ CO2 + Ammonium in the cytosol. carbamate hydro-lyase (EC 4.2.1.104), encoded by WP_000616247.1 or ECFDA517_RS03280.
- Cyanate + H+ + Bicarbonate ⇌ Carbamate + CO2 in the cytosol. Cyanate C-N-lyase, encoded by WP_000616247.1 or ECFDA517_RS03280.
- H2O + NAD+ + Ammonium ⇌ 2 H+ + Hydroxylamine + NADH in the cytosol. NADH:hydroxylamine oxidoreductase, encoded by WP_000458817.1 or ECFDA517_RS06370.
- NADH + 2 Nitric oxide + 2 O2 → H+ + NAD+ + 2 Nitrate in the cytosol. nitric oxide dioxygenase (EC 1.14.12.17), encoded by 1005473.3.3530_88.peg.
- NADPH + 2 Nitric oxide + 2 O2 → H+ + NADP+ + 2 Nitrate in the cytosol. nitric oxide dioxygenase (EC 1.14.12.17), encoded by 1005473.3.3530_88.peg.
- H2O + 2 H+ + (-)-Ureidoglycolate → CO2 + glyoxylate + 2 Ammonium in the cytosol. Ureidoglycolate hydrolase (EC 3.5.3.19), encoded by ECFDA517_RS04180.

Subsystem: Nitrogen metabolism